Geraniol degradation in Cronobacter sakazakii 680
Subsystem of AGORA2 Cronobacter sakazakii 680, a genome-scale metabolic model of Cronobacter sakazakii 680, version 2.01. It holds 4 reactions and 9 genes.

1. geranyl-diphosphate diphosphate-lyase [(3R)-linalool-forming]
   Geranyl diphosphate + Water <=> (3R)-Linalool + Diphosphate  (cytosol)
   Genes: BN126_RS05635 or mgsA

2. geranial:NAD+ oxidoreductase
   Water + Nicotinamide adenine dinucleotide + trans-Citral <=> Geranic acid + 2 proton + Nicotinamide adenine dinucleotide - reduced  (cytosol)
   Genes: BN126_RS03800 or WP_007899850.1 or CsakCS931_RS02060

3. 3-hydroxy-5-methylhex-4-enoyl-CoA:NAD+ oxidoreductase
   3-Hydroxy-5-methylhex-4-enoyl-CoA + Nicotinamide adenine dinucleotide <=> 5-Methyl-3-oxo-4-hexenoyl-CoA + proton + Nicotinamide adenine dinucleotide - reduced  (cytosol)
   Genes: BN126_RS12915 or WP_071601443.1

4. 3-hydroxy-3-(4-methylpent-3-en-1-yl)glutaryl-CoA acetate-lyase
   3-Hydroxy-3-(4-methylpent-3-en-1-yl)glutaryl-CoA <=> 7-Methyl-3-oxo-6-octenoyl-CoA + Acetate  (cytosol)
   Genes: BN126_RS16430 or nanA

Genes: BN126_RS05635, mgsA, BN126_RS03800, WP_007899850.1, CsakCS931_RS02060, BN126_RS12915, WP_071601443.1, BN126_RS16430, nanA